# Mismatch repair - Shigella flexneri 2457T (serotype 2a)
KEGG pathway sfx03430
Organism: Shigella flexneri 2457T (serotype 2a) (Prokaryotes > Bacteria > Enterobacteria > Shigella)
The steps and any description are KEGG's general ones. This genome's genes are matched to them by orthology.
Class: Genetic Information Processing > Replication and repair

Genes
* mutS (S2944): methyl-directed mismatch repair protein [K03555]
* mutL (S4593): enzyme in methyl-directed mismatch repair [K03572]
* mutH (S3039): methyl-directed mismatch repair protein [K03573]
* uvrD (S3865): DNA-dependent ATPase I and helicase II [K03657; EC 5.6.2.4]
* sbcB (S2193): exonuclease I, 3 --> 5 specific; deoxyribophosphodiesterase [K01141; EC 3.1.11.1]
* xseA (S2727): exonuclease VII, large subunit [K03601; EC 3.1.11.6]
* xseB (S0367): exonuclease VII, small subunit [K03602; EC 3.1.11.6]
* S1920: hypothetical protein [K10857; EC 3.1.11.-]
* recJ (S3077): ssDNA exonuclease [K07462; EC 3.1.-.-]
* ssb (S3584): ssDNA-binding protein [K03111]
* dnaE (S0177): DNA polymerase III, alpha subunit [K02337; EC 2.7.7.7]
* dnaN (S4008): DNA polymerase III, beta-subunit [K02338; EC 2.7.7.7]
* dnaX (S0422): DNA polymerase III, tau and gamma subunits; DNA elongation factor III [K02343; EC 2.7.7.7]
* holA (S0663): DNA polymerase III, delta subunit [K02340; EC 2.7.7.7]
* holB (S1183): DNA polymerase III, delta prime subunit [K02341; EC 2.7.7.7]
* dnaQ (S0209): DNA polymerase III, epsilon subunit [K02342; EC 2.7.7.7]
* holE (S1918): DNA polymerase III, theta subunit [K02345; EC 2.7.7.7]
* holC (S4491): DNA polymerase III, chi subunit [K02339; EC 2.7.7.7]
* holD (S4675): DNA polymerase III, psi subunit [K02344; EC 2.7.7.7]
* lig (S2612): DNA ligase [K01972; EC 6.5.1.2]
* yicF (S4082): putative enzyme [K01972; EC 6.5.1.2]
* dam (S4357): DNA adenine methylase [K06223; EC 2.1.1.72]
